One subsystem of Lactobacillus hamsteri DSM 5661 = JCM 6256 (Tjmoutinho/Lactobacillus), a genome-scale metabolic model of Lactobacillus hamsteri DSM 5661 = JCM 6256: 6 reactions and 1 gene.
The model file names no subsystems; reactions are grouped by the subsystem or pathway that their identifiers have in BiGG, VMH, KEGG or MetaCyc, so a group may be only a fragment of its pathway.

- 4-Coumaroyl-CoA + Pelargonin ⇌ CoA + Pelargonidin 3-O-beta-D-glucoside 5-O-(6-coumaroyl-beta-D-glucoside) in the cytosol. hydroxycinnamoyl-CoA:anthocyanidin 3,5-diglucoside 5-O-glucoside-6'''-O-hydroxycinnamoyltransferase (EC 2.3.1.153), encoded by 1423754_._3_._peg_._1744.
- Caffeoyl-CoA + Cyanin ⇌ CoA + Cyanidin 3-glucoside 5-caffeoylglucoside in the cytosol. hydroxycinnamoyl-CoA:anthocyanidin 3,5-diglucoside 5-O-glucoside-6'''-O-hydroxycinnamoyltransferase (EC 2.3.1.153), encoded by 1423754_._3_._peg_._1744.
- Caffeoyl-CoA + Delphin ⇌ CoA + Delphinidin 3-glucoside 5-caffoyl-glucoside in the cytosol. hydroxycinnamoyl-CoA:anthocyanidin 3,5-diglucoside 5-O-glucoside-6'''-O-hydroxycinnamoyltransferase (EC 2.3.1.153), encoded by 1423754_._3_._peg_._1744.
- 4-Coumaroyl-CoA + Delphin ⇌ CoA + Delphinidin 3-O-beta-D-glucoside 5-O-(6-coumaroyl-beta-D-glucoside) in the cytosol. hydroxycinnamoyl-CoA:anthocyanidin 3,5-diglucoside 5-O-glucoside-6'''-O-hydroxycinnamoyltransferase (EC 2.3.1.153), encoded by 1423754_._3_._peg_._1744.
- Caffeoyl-CoA + Pelargonin ⇌ CoA + Pelargonidin 3-glucoside 5-caffeoylglucoside in the cytosol. hydroxycinnamoyl-CoA:anthocyanidin 3,5-diglucoside 5-O-glucoside-6'''-O-hydroxycinnamoyltransferase (EC 2.3.1.153), encoded by 1423754_._3_._peg_._1744.
- 4-Coumaroyl-CoA + Cyanin ⇌ CoA + Cyanidin 3-O-beta-D-glucoside 5-O-(6-coumaroyl-beta-D-glucoside) in the cytosol. hydroxycinnamoyl-CoA:anthocyanidin 3,5-diglucoside 5-O-glucoside-6'''-O-hydroxycinnamoyltransferase (EC 2.3.1.153), encoded by 1423754_._3_._peg_._1744.

Subsystem: Anthocyanin biosynthesis